One subsystem of EMBL GEMs Wolbachia endosymbiont strain TRS of Brugia malayi, a genome-scale metabolic model of Wolbachia endosymbiont strain TRS of Brugia malayi: 21 reactions and 18 genes.
The model file names no subsystems; reactions are grouped by the subsystem or pathway that their identifiers have in BiGG, VMH, KEGG or MetaCyc, so a group may be only a fragment of its pathway.

1. Adenylosuccinate synthase, EC 6.3.4.4
   L-Aspartate + GTP + IMP -> N6-(1,2-Dicarboxyethyl)-AMP + GDP + 2 H+ + Phosphate  (cytosol)
   Genes: WP_011256472.1

2. Adenylsuccinate lyase, EC 4.3.2.2
   N6-(1,2-Dicarboxyethyl)-AMP <-> AMP + Fumarate  (cytosol)
   Genes: WP_011256701.1

3. Adenylosuccinate lyase, EC 4.3.2.2
   (S)-2-[5-Amino-1-(5-phospho-D-ribosyl)imidazole-4-carboxamido]succinate <-> 5-Amino-1-(5-Phospho-D-ribosyl)imidazole-4-carboxamide + Fumarate  (cytosol)
   Genes: WP_011256701.1

4. Phosphoribosylaminoimidazolecarboxamide formyltransferase, EC 2.1.2.3
   10-Formyltetrahydrofolate + 5-Amino-1-(5-Phospho-D-ribosyl)imidazole-4-carboxamide <-> 5-Formamido-1-(5-phospho-D-ribosyl)imidazole-4-carboxamide + 5,6,7,8-Tetrahydrofolate  (cytosol)
   Genes: WP_041571563.1

5. IMP cyclohydrolase, EC 3.5.4.10
   H2O + IMP <-> 5-Formamido-1-(5-phospho-D-ribosyl)imidazole-4-carboxamide  (cytosol)
   Genes: WP_041571563.1

6. Phosphoribosylglycinamide formyltransferase, EC 2.1.2.2
   10-Formyltetrahydrofolate + N1-(5-Phospho-D-ribosyl)glycinamide <-> N2-Formyl-N1-(5-phospho-D-ribosyl)glycinamide + H+ + 5,6,7,8-Tetrahydrofolate  (cytosol)
   Genes: WP_041571458.1

7. Phosphoribosylformylglycinamidine synthase, EC 6.3.5.3
   ATP + N2-Formyl-N1-(5-phospho-D-ribosyl)glycinamide + L-Glutamine + H2O -> ADP + 2-(Formamido)-N1-(5-phospho-D-ribosyl)acetamidine + L-Glutamate + H+ + Phosphate  (cytosol)
   Genes: WP_011256433.1 and WP_011256470.1

8. Phosphoribosylaminoimidazole synthase, EC 6.3.3.1
   ATP + 2-(Formamido)-N1-(5-phospho-D-ribosyl)acetamidine -> ADP + 5-amino-1-(5-phospho-D-ribosyl)imidazole + 2 H+ + Phosphate  (cytosol)
   Genes: WP_041571547.1

9. Aspartate carbamoyltransferase, EC 2.1.3.2
   L-Aspartate + Carbamoyl phosphate -> N-Carbamoyl-L-aspartate + H+ + Phosphate  (cytosol)
   Genes: WP_011256583.1

10. Dihydroorotase, EC 3.5.2.3
   (S)-Dihydroorotate + H2O <-> N-Carbamoyl-L-aspartate + H+  (cytosol)
   Genes: WP_011256644.1

11. CTP synthase (glutamine), EC 6.3.4.2
   ATP + L-Glutamine + H2O + UTP -> ADP + CTP + L-Glutamate + 2 H+ + Phosphate  (cytosol)
   Genes: WP_011256370.1

12. Dihydoorotic acid dehydrogenase  irreversible, EC 1.3.99.11
   (S)-Dihydroorotate + O2 -> Hydrogen peroxide + Orotate  (cytosol)

13. Orotate phosphoribosyltransferase, EC 2.4.2.10
   Orotidine 5'-phosphate + Diphosphate <-> Orotate + 5-Phospho-alpha-D-ribose 1-diphosphate  (cytosol)
   Genes: WP_011256987.1

14. Glutamine phosphoribosyldiphosphate amidotransferase, EC 2.4.2.14
   L-Glutamine + H2O + 5-Phospho-alpha-D-ribose 1-diphosphate -> L-Glutamate + Diphosphate + 5-Phospho-beta-D-ribosylamine  (cytosol)
   Genes: WP_011256454.1

15. Phosphoribosylglycinamide synthase, EC 6.3.4.13
   ATP + Glycine + 5-Phospho-beta-D-ribosylamine <-> ADP + N1-(5-Phospho-D-ribosyl)glycinamide + H+ + Phosphate  (cytosol)
   Genes: WP_011256663.1 or WP_041571547.1

16. IMP dehydrogenase, EC 1.1.1.205
   H2O + IMP + NAD+ -> H+ + NADH + Xanthosine 5'-phosphate  (cytosol)
   Genes: WP_011256725.1

17. GMP synthase, EC 6.3.5.2
   ATP + Ammonium + Xanthosine 5'-phosphate -> AMP + GMP + 2 H+ + Diphosphate  (cytosol)
   Genes: WP_011256641.1

18. Guanylate kinase  GMPdATP, EC 2.7.4.8
   DATP + GMP <-> DADP + GDP  (cytosol)
   Genes: WP_011256778.1

19. GMP synthase, EC 6.3.5.2
   ATP + L-Glutamine + H2O + Xanthosine 5'-phosphate -> AMP + L-Glutamate + GMP + 2 H+ + Diphosphate  (cytosol)
   Genes: WP_011256641.1

20. Orotidine-5'-phosphate decarboxylase, EC 4.1.1.23
   H+ + Orotidine 5'-phosphate -> CO2 + UMP  (cytosol)
   Genes: WP_011256984.1

21. Phosphoribosylaminoimidazolesuccinocarboxamide synthase, EC 6.3.2.6
   5-amino-1-(5-phospho-D-ribosyl)imidazole-4-carboxylate + L-Aspartate + ATP -> (S)-2-[5-Amino-1-(5-phospho-D-ribosyl)imidazole-4-carboxamido]succinate + ADP + H+ + Phosphate  (cytosol)
   Genes: WP_011256428.1

Genes: WP_011256701.1, WP_011256472.1, WP_041571563.1, WP_011256583.1, WP_011256370.1, WP_011256644.1, WP_041571458.1, WP_011256778.1, WP_011256454.1, WP_011256641.1, WP_011256725.1, WP_011256984.1, WP_011256987.1, WP_011256663.1, WP_041571547.1, WP_011256428.1, WP_011256433.1, WP_011256470.1

Subsystem: Purine and Pyrimidine Biosynthesis